Cardiolipin Biosynthesis CL(12:0/18:0/i-22:0/i-24:0) (SMP0191236)

Organism: Homo sapiens
Category: Metabolite Pathway / Metabolic

Summary:
Cardiolipin (CL) is an important component of the inner mitochondrial membrane where it constitutes about 20% of the total lipid composition. It is essential for the optimal function of numerous enzymes that are involved in mitochondrial energy metabolism (Wikipedia). Cardiolipin biosynthesis occurs mainly in the mitochondria, but there also exists an alternative synthesis route for CDP-diacylglycerol that takes place in the endoplasmic reticulum. This second route may supplement this pathway. All membrane-localized enzymes are coloured dark green in the image. First, dihydroxyacetone phosphate (or glycerone phosphate) from glycolysis is used by the cytosolic enzyme glycerol-3-phosphate dehydrogenase [NAD(+)] to synthesize sn-glycerol 3-phosphate. Second, the mitochondrial outer membrane enzyme glycerol-3-phosphate acyltransferase esterifies an acyl-group to the sn-1 position of sn-glycerol 3-phosphate to form 1-acyl-sn-glycerol 3-phosphate (lysophosphatidic acid or LPA). Third, the enzyme 1-acyl-sn-glycerol-3-phosphate acyltransferase converts LPA into phosphatidic acid (PA or 1,2-diacyl-sn-glycerol 3-phosphate) by esterifying an acyl-group to the sn-2 position of the glycerol backbone. PA is then transferred to the inner mitochondrial membrane to continue cardiolipin synthesis. Fourth, magnesium-dependent phosphatidate cytidylyltransferase catalyzes the conversion of PA into CDP-diacylglycerol. Fifth, CDP-diacylglycerol--glycerol-3-phosphate 3-phosphatidyltransferase synthesizes phosphatidylglycerophosphate (PGP). Sixth, phosphatidylglycerophosphatase and protein-tyrosine phosphatase dephosphorylates PGP to form phosphatidylglycerol (PG). Last, cardiolipin synthase catalyzes the synthesis of cardiolipin by transferring a phosphatidyl group from a second CDP-diacylglycerol to PG. It requires a divalent metal cation cofactor.

Proteins:
Glycerol-3-phosphate dehydrogenase [NAD(+)], cytoplasmic (GPD1, P21695); 1-Acyl-sn-glycerol-3-phosphate acyltransferase epsilon (AGPAT5, Q9NUQ2); Phosphatidate cytidylyltransferase 2 (CDS2, O95674); CDP-diacylglycerol--glycerol-3-phosphate 3-phosphatidyltransferase, mitochondrial (PGS1, Q32NB8); Phosphatidylglycerophosphatase and protein-tyrosine phosphatase 1 (PTPMT1, Q8WUK0); Cardiolipin synthase (CRLS1, Q9UJA2); Glycerol-3-phosphate acyltransferase

Genes in the diagram:
GPAM

Metabolites:
CDP-DG(12:0/18:0); CDP-DG(i-22:0/i-24:0); Coenzyme A; Cytidine monophosphate; Cytidine triphosphate; Dihydroxyacetone phosphate; Glycerol 3-phosphate; Hydrogen Ion; Lauroyl-CoA; LysoPA(12:0/0:0); NAD; NADH; PA(12:0/18:0); PG(16:0/16:0); PGP(12:0/18:0); Phosphate; Pyrophosphate; Stearoyl-CoA; Water

Reactions among these elements:
1. Dihydroxyacetone phosphate + NADH => Glycerol 3-phosphate + NAD; enzyme: Glycerol-3-phosphate dehydrogenase [NAD(+)], cytoplasmic (GPD1)
2. Lauroyl-CoA + Glycerol 3-phosphate => Coenzyme A + LysoPA(12:0/0:0); enzyme: Glycerol-3-phosphate acyltransferase (GPAM), glycerol-3-phosphate acyltransferase

References:
PMID 16678169, PMID 21173190, PMID 22409430, PMID 18238778, PMID 24549054, PMID 7772607, PMID 14702039, PMID 17974005